Pathway: Glycerophospholipid metabolism - Mycobacterium sp. djl-10
KEGG pathway myj00564
Organism: Mycobacterium sp. djl-10 (Prokaryotes > Bacteria > Actinomycetota > Mycobacterium)
Projected from a reference pathway through KEGG orthologs, so not all of it need apply to this organism.
Only part of this genome's gene assignments is listed here.
Class: Metabolism > Lipid metabolism

Reactions
  sn-Glycero-3-phosphocholine => sn-Glycerol 3-phosphate + Choline. sn-Glycero-3-phosphocholine + H2O <=> Choline + sn-Glycerol 3-phosphate (R01030, EC 3.1.4.46). Catalysed by glycerophosphoryl diester phosphodiesterase: BCA37_02435.
  sn-Glycerol 3-phosphate <=> Glycerone phosphate. sn-Glycerol 3-phosphate + NAD+ <=> Glycerone phosphate + NADH + H+ (R00842, EC 1.1.1.94). Catalysed by glycerol-3-phosphate dehydrogenase (NAD(P)+): BCA37_07095.
  sn-Glycerol 3-phosphate <=> Glycerone phosphate. sn-Glycerol 3-phosphate + NADP+ <=> Glycerone phosphate + NADPH + H+ (R00844, EC 1.1.1.94). Catalysed by glycerol-3-phosphate dehydrogenase (NAD(P)+): BCA37_07095.
  Ethanolamine <=> Acetaldehyde. Ethanolamine <=> Acetaldehyde + Ammonia (R00749, EC 4.3.1.7). Catalysed by ethanolamine ammonia-lyase large subunit: BCA37_21840.
  sn-Glycero-3-phosphoethanolamine => Ethanolamine + sn-Glycerol 3-phosphate. sn-Glycero-3-phosphoethanolamine + H2O <=> Ethanolamine + sn-Glycerol 3-phosphate (R01470, EC 3.1.4.46). Catalysed by glycerophosphoryl diester phosphodiesterase: BCA37_02435.
  CDP-diacylglycerol => Phosphatidylglycerophosphate. CDP-diacylglycerol + sn-Glycerol 3-phosphate <=> CMP + Phosphatidylglycerophosphate (R01801, EC 2.7.8.5). Catalysed by CDP-diacylglycerol---glycerol-3-phosphate 3-phosphatidyltransferase: BCA37_12960.
